mol1_transposed_filled_constrained (YahyaFarooqi/AntiGEM): Tyrosine, Tryptophan, and Phenylalanine Metabolism
Organism: Bacillus subtilis subsp. subtilis str. 168
12 reactions and 13 genes.
The model file names no subsystems; reactions are grouped by the subsystem or pathway that their identifiers have in BiGG, VMH, KEGG or MetaCyc, so a group may be only a fragment of its pathway.

1. 3-deoxy-D-arabino-heptulosonate 7-phosphate synthetase, EC 2.5.1.54
   D-Erythrose 4-phosphate + H2O + Phosphoenolpyruvate -> 2-Dehydro-3-deoxy-D-arabino-heptonate 7-phosphate + Phosphate  (cytosol)
   Genes: aroX [BSU29750]
   Rhea 14718, 14719; KEGG R01826; MetaNetX MNXR97218

2. 3-dehydroquinate synthase, EC 4.2.3.4
   2-Dehydro-3-deoxy-D-arabino-heptonate 7-phosphate -> 3-Dehydroquinate + Phosphate  (cytosol)
   Genes: aroB [BSU22700]
   Rhea 21968, 21970; KEGG R03083; MetaNetX MNXR97447

3. 3-dehydroquinate dehydratase, irreversible, EC 4.2.1.10
   3-Dehydroquinate <-> 3-Dehydroshikimate + H2O  (cytosol)
   Genes: aroC [BSU23080]
   Rhea 21099, 21097; KEGG R03084; MetaNetX MNXR97449

4. Shikimate dehydrogenase, EC 1.1.1.25, 1.1.1.282
   3-Dehydroshikimate + H+ + NADPH <-> NADP+ + Shikimate  (cytosol)
   Genes: aroE [BSU25660]
   Rhea 17739, 17738; KEGG R02413; MetaNetX MNXR104378

5. Shikimate kinase, EC 2.7.1.71
   ATP + Shikimate -> ADP + H+ + Shikimate 5-phosphate  (cytosol)
   Genes: aroK [BSU03150]
   Rhea 13121, 13122; KEGG R02412; MetaNetX MNXR104379

6. 3-phosphoshikimate 1-carboxyvinyltransferase, EC 2.5.1.19
   Phosphoenolpyruvate + Shikimate 5-phosphate <-> 5-O-(1-Carboxyvinyl)-3-phosphoshikimate + Phosphate  (cytosol)
   Genes: aroA [BSU22600]
   Rhea 21259, 21257; KEGG R03460; MetaNetX MNXR103226

7. Chorismate synthase, EC 4.2.3.5
   5-O-(1-Carboxyvinyl)-3-phosphoshikimate -> Chorismate + Phosphate  (cytosol)
   Genes: aroF [BSU22710]
   Rhea 21020, 21023; KEGG R01714; MetaNetX MNXR96709

8. Chorismate mutase, EC 5.4.99.5
   Chorismate -> Prephenate  (cytosol)
   Genes: aroH [BSU22690] or thrR [BSU27910] or aroX [BSU29750]
   Rhea 13897, 13899; KEGG R01715; MetaNetX MNXR96708

9. Prephenate dehydrogenase, EC 1.3.1.12
   NAD+ + Prephenate -> 3-(4-Hydroxyphenyl)pyruvate + CO2 + NADH  (cytosol)
   Genes: tyrA [BSU22610]
   Rhea 13872, 13870; KEGG R01728; MetaNetX MNXR103121

10. Tyrosine transaminase, EC 2.6.1.57, 2.6.1.5, 2.6.1.9, 2.6.1.1
   2-Oxoglutarate + L-Tyrosine <-> 3-(4-Hydroxyphenyl)pyruvate + L-Glutamate  (cytosol)
   Genes: hisC [BSU22620] or hisH [BSU34890]
   Rhea 15094, 15096; KEGG R00734; MetaNetX MNXR105000

11. Phenylalanine transaminase, EC 2.6.1.57, 2.6.1.5, 2.6.1.9, 2.6.1.1
   2-Oxoglutarate + L-Phenylalanine <-> L-Glutamate + Phenylpyruvate  (cytosol)
   Genes: hisC [BSU22620] or hisH [BSU34890]
   Rhea 25153, 25155; KEGG R00694; MetaNetX MNXR126234

12. Prephenate dehydratase, EC 4.2.1.91, 4.2.1.51
   H+ + Prephenate -> CO2 + H2O + Phenylpyruvate  (cytosol)
   Genes: pheA [BSU27900]
   Rhea 21648, 21649; KEGG R01373; MetaNetX MNXR126086

Genes: aroX, aroH, thrR, aroF, aroC, aroB, hisC, hisH, tyrA, pheA, aroE, aroK, aroA